Reactions with no subsystem in Saccharomyces cerevisiae S288C (part 29 of 122)
Subsystem of modelSCE_COL (edkerk/pcSecYeastSpecies), a genome-scale metabolic model of Saccharomyces cerevisiae S288C. It holds 21256 reactions and 874 genes.

reaction | equation | compartment | EC | gene rule | PMID
r_YDR437W_subunit_degradation | 154 H2O + 154 ATP + YDR437W_subunit -> 154 H+ + 154 phosphate + 5 L-glutamate + 6 L-methionine + 5 L-alanine + 4 L-glutamine + 154 ADP + 11 L-aspartate + 6 L-glycine + 2 L-arginine + 3 L-asparagine + 9 L-serine + 2 L-cysteine + L-histidine + 11 L-isoleucine + 6 L-proline + 11 L-threonine + 3 L-tryptophan + 5 L-tyrosine + 18 L-leucine + 4 L-lysine + 4 L-phenylalanine + 4 L-valine | cytoplasm | - | - | -
YDR437W_GPI_G6 Mature | YDR437W_GPI_G6 -> YDR437W_GPI_G6_mature | Golgi | - | - | -
YDR440W folding into n | YDR440W_peptide -> YDR440W_folding | nucleus | - | - | -
YDR440W Misfolding | YDR440W_folding -> YDR440W_misfolding | nucleus | - | - | -
YDR440W Misfolding | YDR440W_misfolding -> YDR440W_subunit | nucleus | - | - | -
YDR452W_degradation_misfolding_c | YDR452W_misfolding -> YDR452W_subunit | cytoplasm | - | - | -
r_YDR452W_subunit_degradation | 848 H2O + 848 ATP + YDR452W_subunit -> 848 H+ + 848 phosphate + 55 L-glutamate + 18 L-methionine + 26 L-alanine + 16 L-glutamine + 848 ADP + 49 L-aspartate + 32 L-glycine + 31 L-arginine + 38 L-asparagine + 41 L-serine + 5 L-cysteine + 13 L-histidine + 43 L-isoleucine + 31 L-proline + 30 L-threonine + 11 L-tryptophan + 27 L-tyrosine + 51 L-leucine + 64 L-lysine + 35 L-phenylalanine + 38 L-valine | cytoplasm | - | - | -
YDR452W M8 GLNG Golgi N linked glycosylation I sec Och1p complex | 3 GDP-alpha-D-mannose + YDR452W_M8 -> 3 GDP + YDR452W_M8_GNG_G1 | Golgi | - | - | -
YDR452W M8 GLNG Golgi N linked glycosylation II sec MPOLI complex | 27 GDP-alpha-D-mannose + YDR452W_M8_GNG_G1 -> 27 GDP + YDR452W_M8_GNG_G2 | Golgi | - | - | -
YDR452W M8 GLNG Golgi N linked glycosylation III sec MPoLII complex | 90 GDP-alpha-D-mannose + YDR452W_M8_GNG_G2 -> 90 GDP + YDR452W_M8_GNG_G3 | Golgi | - | - | -
YDR452W M8 GLNG Golgi N linked glycosylation II sec Mnn1p Mnn2p Mnn5p complex | 3 GDP-alpha-D-mannose + YDR452W_M8_GNG_G3 -> 3 GDP + YDR452W_M8_GNG_G4 | Golgi | - | - | -
YDR452W_M8_GNG_G4 Mature | YDR452W_M8_GNG_G4 -> YDR452W_M8_GNG_G4_mature | Golgi | - | - | -
YDR453C_DSB_PDI_BIP_NEFS_complex Formation of folding complex with Kar2ATP and disulfide bond formation | 4.925 H2O + 4.925 ATP + YDR453C -> 4.925 H+ + 4.925 phosphate + 4.925 ADP + YDR453C_Kar2ATPcplx | endoplasmic reticulum | - | - | -
YDR453C DSB ERAD sec Dsk2p Rad23p Uba1p complex | YDR453C_DSB_misf_G6 -> YDR453C_misfolding | cytoplasm | - | - | -
YDR453C_degradation_misfolding_c | YDR453C_misfolding -> YDR453C_subunit | cytoplasm | - | - | -
r_YDR453C_subunit_degradation | 254 H2O + 254 ATP + YDR453C_subunit -> 254 H+ + 254 phosphate + 12 L-glutamate + 2 L-methionine + 17 L-alanine + 5 L-glutamine + 254 ADP + 12 L-aspartate + 14 L-glycine + 6 L-arginine + 10 L-asparagine + 10 L-serine + 2 L-cysteine + 2 L-histidine + 12 L-isoleucine + 11 L-proline + 9 L-threonine + 3 L-tryptophan + 5 L-tyrosine + 18 L-leucine + 18 L-lysine + 11 L-phenylalanine + 18 L-valine | cytoplasm | - | - | -
YDR453C_DSB Mature | YDR453C_DSB -> YDR453C_DSB_mature | Golgi | - | - | -
YDR454C folding into n | YDR454C_peptide -> YDR454C_folding | nucleus | - | - | -
YDR454C Misfolding | YDR454C_folding -> YDR454C_misfolding | nucleus | - | - | -
YDR454C Misfolding | YDR454C_misfolding -> YDR454C_subunit | nucleus | - | - | -
YDR456W_degradation_misfolding_c | YDR456W_misfolding -> YDR456W_subunit | cytoplasm | - | - | -
r_YDR456W_subunit_degradation | 795 H2O + 795 ATP + YDR456W_subunit -> 795 H+ + 795 phosphate + 26 L-glutamate + 16 L-methionine + 34 L-alanine + 19 L-glutamine + 795 ADP + 33 L-aspartate + 38 L-glycine + 16 L-arginine + 34 L-asparagine + 59 L-serine + 7 L-cysteine + 8 L-histidine + 62 L-isoleucine + 28 L-proline + 36 L-threonine + 7 L-tryptophan + 23 L-tyrosine + 71 L-leucine + 15 L-lysine + 40 L-phenylalanine + 41 L-valine | cytoplasm | - | - | -
YDR456W M8 GLNG Golgi N linked glycosylation I sec Och1p complex | 4 GDP-alpha-D-mannose + YDR456W_M8 -> 4 GDP + YDR456W_M8_GNG_G1 | Golgi | - | - | -
YDR456W M8 GLNG Golgi N linked glycosylation II sec MPOLI complex | 36 GDP-alpha-D-mannose + YDR456W_M8_GNG_G1 -> 36 GDP + YDR456W_M8_GNG_G2 | Golgi | - | - | -
YDR456W M8 GLNG Golgi N linked glycosylation III sec MPoLII complex | 120 GDP-alpha-D-mannose + YDR456W_M8_GNG_G2 -> 120 GDP + YDR456W_M8_GNG_G3 | Golgi | - | - | -
YDR456W M8 GLNG Golgi N linked glycosylation II sec Mnn1p Mnn2p Mnn5p complex | 4 GDP-alpha-D-mannose + YDR456W_M8_GNG_G3 -> 4 GDP + YDR456W_M8_GNG_G4 | Golgi | - | - | -
YDR456W_M8_GNG_G4 Mature | YDR456W_M8_GNG_G4 -> YDR456W_M8_GNG_G4_mature | Golgi | - | - | -
YDR481C_degradation_misfolding_c | YDR481C_misfolding -> YDR481C_subunit | cytoplasm | - | - | -
r_YDR481C_subunit_degradation | 735 H2O + 735 ATP + YDR481C_subunit -> 735 H+ + 735 phosphate + 36 L-glutamate + 8 L-methionine + 43 L-alanine + 20 L-glutamine + 735 ADP + 44 L-aspartate + 37 L-glycine + 24 L-arginine + 27 L-asparagine + 49 L-serine + 3 L-cysteine + 26 L-histidine + 25 L-isoleucine + 18 L-proline + 35 L-threonine + 5 L-tryptophan + 20 L-tyrosine + 54 L-leucine + 28 L-lysine + 25 L-phenylalanine + 40 L-valine | cytoplasm | - | - | -
YDR481C M8 GLNG Golgi N linked glycosylation I sec Och1p complex | 2 GDP-alpha-D-mannose + YDR481C_M8 -> 2 GDP + YDR481C_M8_GNG_G1 | Golgi | - | - | -
YDR481C M8 GLNG Golgi N linked glycosylation II sec MPOLI complex | 18 GDP-alpha-D-mannose + YDR481C_M8_GNG_G1 -> 18 GDP + YDR481C_M8_GNG_G2 | Golgi | - | - | -
YDR481C M8 GLNG Golgi N linked glycosylation III sec MPoLII complex | 60 GDP-alpha-D-mannose + YDR481C_M8_GNG_G2 -> 60 GDP + YDR481C_M8_GNG_G3 | Golgi | - | - | -
YDR481C M8 GLNG Golgi N linked glycosylation II sec Mnn1p Mnn2p Mnn5p complex | 2 GDP-alpha-D-mannose + YDR481C_M8_GNG_G3 -> 2 GDP + YDR481C_M8_GNG_G4 | Golgi | - | - | -
YDR481C_M8_GNG_G4 Mature | YDR481C_M8_GNG_G4 -> YDR481C_M8_GNG_G4_mature | Golgi | - | - | -
YDR483W_degradation_misfolding_c | YDR483W_misfolding -> YDR483W_subunit | cytoplasm | - | - | -
r_YDR483W_subunit_degradation | 547 H2O + 547 ATP + YDR483W_subunit -> 547 H+ + 547 phosphate + 38 L-glutamate + 7 L-methionine + 29 L-alanine + 13 L-glutamine + 547 ADP + 26 L-aspartate + 17 L-glycine + 11 L-arginine + 27 L-asparagine + 33 L-serine + 8 L-cysteine + 10 L-histidine + 21 L-isoleucine + 20 L-proline + 19 L-threonine + 12 L-tryptophan + 28 L-tyrosine + 28 L-leucine + 35 L-lysine + 24 L-phenylalanine + 16 L-valine | cytoplasm | - | - | -
YDR483W M8 GLNG Golgi N linked glycosylation I sec Och1p complex | GDP-alpha-D-mannose + YDR483W_M8 -> GDP + YDR483W_M8_GNG_G1 | Golgi | - | - | -
YDR483W M8 GLNG Golgi N linked glycosylation II sec MPOLI complex | 9 GDP-alpha-D-mannose + YDR483W_M8_GNG_G1 -> 9 GDP + YDR483W_M8_GNG_G2 | Golgi | - | - | -
YDR483W M8 GLNG Golgi N linked glycosylation III sec MPoLII complex | 30 GDP-alpha-D-mannose + YDR483W_M8_GNG_G2 -> 30 GDP + YDR483W_M8_GNG_G3 | Golgi | - | - | -
YDR483W M8 GLNG Golgi N linked glycosylation II sec Mnn1p Mnn2p Mnn5p complex | GDP-alpha-D-mannose + YDR483W_M8_GNG_G3 -> GDP + YDR483W_M8_GNG_G4 | Golgi | - | - | -
YDR483W_M8_GNG_G4 Mature | YDR483W_M8_GNG_G4 -> YDR483W_M8_GNG_G4_mature | Golgi | - | - | -
YDR487C folding into m | YDR487C_peptide -> YDR487C_folding | mitochondrion | - | - | -
YDR487C Misfolding | YDR487C_folding -> YDR487C_misfolding | mitochondrion | - | - | -
YDR487C Misfolding | YDR487C_misfolding -> YDR487C_subunit | mitochondrion | - | - | -
YDR497C_degradation_misfolding_c | YDR497C_misfolding -> YDR497C_subunit | cytoplasm | - | - | -
r_YDR497C_subunit_degradation | 759 H2O + 759 ATP + YDR497C_subunit -> 759 H+ + 759 phosphate + 27 L-glutamate + 14 L-methionine + 44 L-alanine + 20 L-glutamine + 759 ADP + 20 L-aspartate + 51 L-glycine + 19 L-arginine + 21 L-asparagine + 49 L-serine + 9 L-cysteine + 8 L-histidine + 60 L-isoleucine + 19 L-proline + 44 L-threonine + 8 L-tryptophan + 15 L-tyrosine + 53 L-leucine + 24 L-lysine + 37 L-phenylalanine + 43 L-valine | cytoplasm | - | - | -
YDR497C M8 GLNG Golgi N linked glycosylation I sec Och1p complex | GDP-alpha-D-mannose + YDR497C_M8 -> GDP + YDR497C_M8_GNG_G1 | Golgi | - | - | -
YDR497C M8 GLNG Golgi N linked glycosylation II sec MPOLI complex | 9 GDP-alpha-D-mannose + YDR497C_M8_GNG_G1 -> 9 GDP + YDR497C_M8_GNG_G2 | Golgi | - | - | -
YDR497C M8 GLNG Golgi N linked glycosylation III sec MPoLII complex | 30 GDP-alpha-D-mannose + YDR497C_M8_GNG_G2 -> 30 GDP + YDR497C_M8_GNG_G3 | Golgi | - | - | -
YDR497C M8 GLNG Golgi N linked glycosylation II sec Mnn1p Mnn2p Mnn5p complex | GDP-alpha-D-mannose + YDR497C_M8_GNG_G3 -> GDP + YDR497C_M8_GNG_G4 | Golgi | - | - | -
YDR497C_M8_GNG_G4 Mature | YDR497C_M8_GNG_G4 -> YDR497C_M8_GNG_G4_mature | Golgi | - | - | -
YDR503C ERAD misfold sec Kar2p complex | 7 H2O + 7 ATP + YDR503C -> 7 H+ + 7 phosphate + 7 ADP + YDR503C_misf | endoplasmic reticulum | - | - | -
YDR503C_ERAD2B | YDR503C_misf -> YDR503C_misf_G1 | endoplasmic reticulum | - | - | -
YDR503C_ER no real function3 | YDR503C_misf_G1 -> YDR503C_misf_G2 | endoplasmic reticulum | - | - | -
YDR503C_ER no real function4 | YDR503C_misf_G2 -> YDR503C_misf_G3 | endoplasmic reticulum | - | - | -
YDR503C_GPImisfoldII | YDR503C_misf_G3 -> YDR503C_misf_G4 | endoplasmic reticulum | - | - | -
YDR503C_Survaliancecplx formation of misfoled protein_Yos9p_Hrd3p_Hrd1p_Usa1p_Der1p | YDR503C_misf_G4 -> YDR503C_misf_G5 | endoplasmic reticulum | - | - | -
YDR503C_cycle_accumulation | YDR503C_misf -> YDR503C_misf2 | endoplasmic reticulum | - | - | -
YDR503C cycle accumulation sec acc kar2p complex | 70 H2O + 70 ATP + YDR503C_misf2 -> 70 H+ + 70 phosphate + 70 ADP + YDR503C_misfolding_acc | endoplasmic reticulum | - | - | -
YDR503C ERAD sec Dsk2p Rad23p Uba1p complex | YDR503C_misf_G6 -> YDR503C_misfolding | cytoplasm | - | - | -
YDR503C_degradation_misfolding_c | YDR503C_misfolding -> YDR503C_subunit | cytoplasm | - | - | -
r_YDR503C_subunit_degradation | 328 H2O + 328 ATP + YDR503C_subunit -> 328 H+ + 328 phosphate + 6 L-glutamate + 9 L-methionine + 7 L-alanine + 4 L-glutamine + 328 ADP + 15 L-aspartate + 12 L-glycine + 14 L-arginine + 10 L-asparagine + 23 L-serine + 10 L-cysteine + 6 L-histidine + 22 L-isoleucine + 11 L-proline + 13 L-threonine + 7 L-tryptophan + 6 L-tyrosine + 33 L-leucine + 12 L-lysine + 13 L-phenylalanine + 21 L-valine | cytoplasm | - | - | -
YDR503C_COPII_TransM_ERGL1B_sec_Sec12p_Sar1p_Sec23p_Sec24p_Bet1p_Bos1p_complex Pre budding complex forming for soluble proteins | H2O + GTP + YDR503C -> H+ + phosphate + GDP + YDR503C_COP_coated | endoplasmic reticulum | - | - | -
YDR503C Mature | YDR503C -> YDR503C_mature | Golgi | - | - | -
YDR508C folding into m | YDR508C_peptide -> YDR508C_folding | mitochondrion | - | - | -
YDR508C Misfolding | YDR508C_folding -> YDR508C_misfolding | mitochondrion | - | - | -
YDR508C Misfolding | YDR508C_misfolding -> YDR508C_subunit | mitochondrion | - | - | -
YDR513W_DSB_PDI_BIP_NEFS_complex Formation of folding complex with Kar2ATP and disulfide bond formation | 3.6 H2O + 3.6 ATP + YDR513W -> 3.6 H+ + 3.6 phosphate + 3.6 ADP + YDR513W_Kar2ATPcplx | endoplasmic reticulum | - | - | -
YDR513W DSB ERAD sec Dsk2p Rad23p Uba1p complex | YDR513W_DSB_misf_G6 -> YDR513W_misfolding | cytoplasm | - | - | -
YDR513W_degradation_misfolding_c | YDR513W_misfolding -> YDR513W_subunit | cytoplasm | - | - | -
r_YDR513W_subunit_degradation | 158 H2O + 158 ATP + YDR513W_subunit -> 158 H+ + 158 phosphate + 10 L-glutamate + 3 L-methionine + 8 L-alanine + 6 L-glutamine + 158 ADP + 4 L-aspartate + 7 L-glycine + 2 L-arginine + 6 L-asparagine + 8 L-serine + 2 L-cysteine + 2 L-histidine + 8 L-isoleucine + 5 L-proline + 8 L-threonine + 3 L-tyrosine + 13 L-leucine + 14 L-lysine + 4 L-phenylalanine + 10 L-valine | cytoplasm | - | - | -
YDR513W_DSB Mature | YDR513W_DSB -> YDR513W_DSB_mature | Golgi | - | - | -
YDR529C folding into m | YDR529C_peptide -> YDR529C_folding | mitochondrion | - | - | -
YDR529C Misfolding | YDR529C_folding -> YDR529C_misfolding | mitochondrion | - | - | -
YDR529C Misfolding | YDR529C_misfolding -> YDR529C_subunit | mitochondrion | - | - | -
YDR530C folding into n | YDR530C_peptide -> YDR530C_folding | nucleus | - | - | -
YDR530C Misfolding | YDR530C_folding -> YDR530C_misfolding | nucleus | - | - | -
YDR530C Misfolding | YDR530C_misfolding -> YDR530C_subunit | nucleus | - | - | -
YDR536W_degradation_misfolding_c | YDR536W_misfolding -> YDR536W_subunit | cytoplasm | - | - | -
r_YDR536W_subunit_degradation | 739 H2O + 739 ATP + YDR536W_subunit -> 739 H+ + 739 phosphate + 31 L-glutamate + 16 L-methionine + 43 L-alanine + 18 L-glutamine + 739 ADP + 22 L-aspartate + 46 L-glycine + 24 L-arginine + 27 L-asparagine + 46 L-serine + 9 L-cysteine + 8 L-histidine + 41 L-isoleucine + 15 L-proline + 40 L-threonine + 10 L-tryptophan + 20 L-tyrosine + 53 L-leucine + 25 L-lysine + 45 L-phenylalanine + 31 L-valine | cytoplasm | - | - | -
YDR536W M8 GLNG Golgi N linked glycosylation I sec Och1p complex | 2 GDP-alpha-D-mannose + YDR536W_M8 -> 2 GDP + YDR536W_M8_GNG_G1 | Golgi | - | - | -
YDR536W M8 GLNG Golgi N linked glycosylation II sec MPOLI complex | 18 GDP-alpha-D-mannose + YDR536W_M8_GNG_G1 -> 18 GDP + YDR536W_M8_GNG_G2 | Golgi | - | - | -
YDR536W M8 GLNG Golgi N linked glycosylation III sec MPoLII complex | 60 GDP-alpha-D-mannose + YDR536W_M8_GNG_G2 -> 60 GDP + YDR536W_M8_GNG_G3 | Golgi | - | - | -
YDR536W M8 GLNG Golgi N linked glycosylation II sec Mnn1p Mnn2p Mnn5p complex | 2 GDP-alpha-D-mannose + YDR536W_M8_GNG_G3 -> 2 GDP + YDR536W_M8_GNG_G4 | Golgi | - | - | -
YDR536W_M8_GNG_G4 Mature | YDR536W_M8_GNG_G4 -> YDR536W_M8_GNG_G4_mature | Golgi | - | - | -
YDR538W folding into m | YDR538W_peptide -> YDR538W_folding | mitochondrion | - | - | -
YDR538W Misfolding | YDR538W_folding -> YDR538W_misfolding | mitochondrion | - | - | -
YDR538W Misfolding | YDR538W_misfolding -> YDR538W_subunit | mitochondrion | - | - | -
YEL004W ERAD misfold sec Kar2p complex | 9 H2O + 9 ATP + YEL004W -> 9 H+ + 9 phosphate + 9 ADP + YEL004W_misf | endoplasmic reticulum | - | - | -
YEL004W_ERAD2B | YEL004W_misf -> YEL004W_misf_G1 | endoplasmic reticulum | - | - | -
YEL004W_ER no real function3 | YEL004W_misf_G1 -> YEL004W_misf_G2 | endoplasmic reticulum | - | - | -
YEL004W_ER no real function4 | YEL004W_misf_G2 -> YEL004W_misf_G3 | endoplasmic reticulum | - | - | -
YEL004W_GPImisfoldII | YEL004W_misf_G3 -> YEL004W_misf_G4 | endoplasmic reticulum | - | - | -
YEL004W sec Cue1p Ubc6p Ubc7p Hrd1p Hrd3p Der1p complex | YEL004W_misf_G4 -> YEL004W_misf_G5 | endoplasmic reticulum | - | - | -
YEL004W_ERADM2_sec_Cue1p_Ubc6p_Ubc7p_Doa10p_complex | YEL004W_misf_G4 -> YEL004W_misf_G5 | endoplasmic reticulum | - | - | -
YEL004W_cycle_accumulation | YEL004W_misf -> YEL004W_misf2 | endoplasmic reticulum | - | - | -
YEL004W cycle accumulation sec acc kar2p complex | 90 H2O + 90 ATP + YEL004W_misf2 -> 90 H+ + 90 phosphate + 90 ADP + YEL004W_misfolding_acc | endoplasmic reticulum | - | - | -
YEL004W ERAD sec Dsk2p Rad23p Uba1p complex | YEL004W_misf_G6 -> YEL004W_misfolding | cytoplasm | - | - | -
YEL004W_degradation_misfolding_c | YEL004W_misfolding -> YEL004W_subunit | cytoplasm | - | - | -
r_YEL004W_subunit_degradation | 417 H2O + 417 ATP + YEL004W_subunit -> 417 H+ + 417 phosphate + 9 L-glutamate + 4 L-methionine + 9 L-alanine + 11 L-glutamine + 417 ADP + 8 L-aspartate + 16 L-glycine + 12 L-arginine + 17 L-asparagine + 27 L-serine + 7 L-cysteine + 7 L-histidine + 29 L-isoleucine + 9 L-proline + 23 L-threonine + 3 L-tryptophan + 16 L-tyrosine + 44 L-leucine + 21 L-lysine + 30 L-phenylalanine + 20 L-valine | cytoplasm | - | - | -
YEL004W_COPII_TransM_ERGL1B_sec_Sec12p_Sar1p_Sec23p_Sec24p_Bet1p_Bos1p_complex Pre budding complex forming for soluble proteins | H2O + GTP + YEL004W -> H+ + phosphate + GDP + YEL004W_COP_coated | endoplasmic reticulum | - | - | -
YEL004W Mature | YEL004W -> YEL004W_mature | Golgi | - | - | -
YEL004W_mature_GLER3_final demand | YEL004W_mature -> YEL004W_folding | endoplasmic reticulum | - | - | -
YEL006W folding into m | YEL006W_peptide -> YEL006W_folding | mitochondrion | - | - | -
YEL006W Misfolding | YEL006W_folding -> YEL006W_misfolding | mitochondrion | - | - | -
YEL006W Misfolding | YEL006W_misfolding -> YEL006W_subunit | mitochondrion | - | - | -
YEL017C A ERAD misfold sec Kar2p complex | H2O + ATP + YEL017C_A -> H+ + phosphate + ADP + YEL017C_A_misf | endoplasmic reticulum | - | - | -
YEL017C_A_ERAD2B | YEL017C_A_misf -> YEL017C_A_misf_G1 | endoplasmic reticulum | - | - | -
YEL017C_A_ER no real function3 | YEL017C_A_misf_G1 -> YEL017C_A_misf_G2 | endoplasmic reticulum | - | - | -
YEL017C_A_ER no real function4 | YEL017C_A_misf_G2 -> YEL017C_A_misf_G3 | endoplasmic reticulum | - | - | -
YEL017C A GPImisfoldII | YEL017C_A_misf_G3 -> YEL017C_A_misf_G4 | endoplasmic reticulum | - | - | -
YEL017C_A_Survaliancecplx formation of misfoled protein_Yos9p_Hrd3p_Hrd1p_Usa1p_Der1p | YEL017C_A_misf_G4 -> YEL017C_A_misf_G5 | endoplasmic reticulum | - | - | -
YEL017C_A_cycle_accumulation | YEL017C_A_misf -> YEL017C_A_misf2 | endoplasmic reticulum | - | - | -
YEL017C A cycle accumulation sec acc kar2p complex | 10 H2O + 10 ATP + YEL017C_A_misf2 -> 10 H+ + 10 phosphate + 10 ADP + YEL017C_A_misfolding_acc | endoplasmic reticulum | - | - | -
YEL017C A ERAD sec Dsk2p Rad23p Uba1p complex | YEL017C_A_misf_G6 -> YEL017C_A_misfolding | cytoplasm | - | - | -
YEL017C_A_degradation_misfolding_c | YEL017C_A_misfolding -> YEL017C_A_subunit | cytoplasm | - | - | -
r_YEL017C_A_subunit_degradation | 28 H2O + 28 ATP + YEL017C_A_subunit -> 28 H+ + 28 phosphate + L-methionine + 2 L-alanine + 3 L-glutamine + 28 ADP + L-glycine + 4 L-arginine + L-serine + 5 L-isoleucine + L-threonine + L-tryptophan + L-tyrosine + L-leucine + L-lysine + L-phenylalanine | cytoplasm | - | - | -
YEL017C_A_COPII_TransM_ERGL1B_sec_Sec12p_Sar1p_Sec23p_Sec24p_Bet1p_Bos1p_complex Pre budding complex forming for soluble proteins | H2O + GTP + YEL017C_A -> H+ + phosphate + GDP + YEL017C_A_COP_coated | endoplasmic reticulum | - | - | -
YEL017C_A Mature | YEL017C_A -> YEL017C_A_mature | Golgi | - | - | -
YEL024W_DSB_PDI_BIP_NEFS_complex Formation of folding complex with Kar2ATP and disulfide bond formation | 5.4 H2O + 5.4 ATP + YEL024W -> 5.4 H+ + 5.4 phosphate + 5.4 ADP + YEL024W_Kar2ATPcplx | endoplasmic reticulum | - | - | -
YEL024W DSB ERAD sec Dsk2p Rad23p Uba1p complex | YEL024W_DSB_misf_G6 -> YEL024W_misfolding | cytoplasm | - | - | -
YEL024W_degradation_misfolding_c | YEL024W_misfolding -> YEL024W_subunit | cytoplasm | - | - | -
r_YEL024W_subunit_degradation | 279 H2O + 279 ATP + YEL024W_subunit -> 279 H+ + 279 phosphate + 8 L-glutamate + 9 L-methionine + 18 L-alanine + 5 L-glutamine + 279 ADP + 14 L-aspartate + 18 L-glycine + 9 L-arginine + 7 L-asparagine + 18 L-serine + 5 L-cysteine + 5 L-histidine + 13 L-isoleucine + 12 L-proline + 11 L-threonine + 3 L-tryptophan + 5 L-tyrosine + 17 L-leucine + 15 L-lysine + 8 L-phenylalanine + 16 L-valine | cytoplasm | - | - | -
YEL024W_DSB Mature | YEL024W_DSB -> YEL024W_DSB_mature | Golgi | - | - | -
YEL027W ERAD misfold sec Kar2p complex | 4 H2O + 4 ATP + YEL027W -> 4 H+ + 4 phosphate + 4 ADP + YEL027W_misf | endoplasmic reticulum | - | - | -
YEL027W_ERAD2B | YEL027W_misf -> YEL027W_misf_G1 | endoplasmic reticulum | - | - | -
YEL027W_ER no real function3 | YEL027W_misf_G1 -> YEL027W_misf_G2 | endoplasmic reticulum | - | - | -
YEL027W_ER no real function4 | YEL027W_misf_G2 -> YEL027W_misf_G3 | endoplasmic reticulum | - | - | -
YEL027W_GPImisfoldII | YEL027W_misf_G3 -> YEL027W_misf_G4 | endoplasmic reticulum | - | - | -
YEL027W_Survaliancecplx formation of misfoled protein_Yos9p_Hrd3p_Hrd1p_Usa1p_Der1p | YEL027W_misf_G4 -> YEL027W_misf_G5 | endoplasmic reticulum | - | - | -
YEL027W_cycle_accumulation | YEL027W_misf -> YEL027W_misf2 | endoplasmic reticulum | - | - | -
YEL027W cycle accumulation sec acc kar2p complex | 40 H2O + 40 ATP + YEL027W_misf2 -> 40 H+ + 40 phosphate + 40 ADP + YEL027W_misfolding_acc | endoplasmic reticulum | - | - | -
YEL027W ERAD sec Dsk2p Rad23p Uba1p complex | YEL027W_misf_G6 -> YEL027W_misfolding | cytoplasm | - | - | -
YEL027W_degradation_misfolding_c | YEL027W_misfolding -> YEL027W_subunit | cytoplasm | - | - | -
r_YEL027W_subunit_degradation | 180 H2O + 180 ATP + YEL027W_subunit -> 180 H+ + 180 phosphate + L-glutamate + 3 L-methionine + 15 L-alanine + 6 L-glutamine + 180 ADP + 3 L-aspartate + 20 L-glycine + 4 L-arginine + 2 L-asparagine + 9 L-serine + 4 L-cysteine + 14 L-isoleucine + 3 L-proline + 5 L-threonine + 5 L-tyrosine + 21 L-leucine + 3 L-lysine + 6 L-phenylalanine + 16 L-valine | cytoplasm | - | - | -
YEL027W_COPII_TransM_ERGL1B_sec_Sec12p_Sar1p_Sec23p_Sec24p_Bet1p_Bos1p_complex Pre budding complex forming for soluble proteins | H2O + GTP + YEL027W -> H+ + phosphate + GDP + YEL027W_COP_coated | endoplasmic reticulum | - | - | -
YEL027W Mature | YEL027W -> YEL027W_mature | Golgi | - | - | -
YEL031W ERAD misfold sec Kar2p complex | 30 H2O + 30 ATP + YEL031W -> 30 H+ + 30 phosphate + 30 ADP + YEL031W_misf | endoplasmic reticulum | - | - | -
YEL031W_ERAD2B | YEL031W_misf -> YEL031W_misf_G1 | endoplasmic reticulum | - | - | -
YEL031W_ER no real function3 | YEL031W_misf_G1 -> YEL031W_misf_G2 | endoplasmic reticulum | - | - | -
YEL031W_ER no real function4 | YEL031W_misf_G2 -> YEL031W_misf_G3 | endoplasmic reticulum | - | - | -
YEL031W_GPImisfoldII | YEL031W_misf_G3 -> YEL031W_misf_G4 | endoplasmic reticulum | - | - | -
YEL031W_Survaliancecplx formation of misfoled protein_Yos9p_Hrd3p_Hrd1p_Usa1p_Der1p | YEL031W_misf_G4 -> YEL031W_misf_G5 | endoplasmic reticulum | - | - | -
YEL031W_cycle_accumulation | YEL031W_misf -> YEL031W_misf2 | endoplasmic reticulum | - | - | -
YEL031W cycle accumulation sec acc kar2p complex | 300 H2O + 300 ATP + YEL031W_misf2 -> 300 H+ + 300 phosphate + 300 ADP + YEL031W_misfolding_acc | endoplasmic reticulum | - | - | -
YEL031W ERAD sec Dsk2p Rad23p Uba1p complex | YEL031W_misf_G6 -> YEL031W_misfolding | cytoplasm | - | - | -
YEL031W_degradation_misfolding_c | YEL031W_misfolding -> YEL031W_subunit | cytoplasm | - | - | -
r_YEL031W_subunit_degradation | 1579 H2O + 1579 ATP + YEL031W_subunit -> 1579 H+ + 1579 phosphate + 75 L-glutamate + 32 L-methionine + 93 L-alanine + 41 L-glutamine + 1579 ADP + 61 L-aspartate + 72 L-glycine + 44 L-arginine + 46 L-asparagine + 89 L-serine + 13 L-cysteine + 21 L-histidine + 83 L-isoleucine + 63 L-proline + 68 L-threonine + 12 L-tryptophan + 35 L-tyrosine + 136 L-leucine + 82 L-lysine + 69 L-phenylalanine + 81 L-valine | cytoplasm | - | - | -
YEL031W_COPII_TransM_ERGL1B_sec_Sec12p_Sar1p_Sec23p_Sec24p_Bet1p_Bos1p_complex Pre budding complex forming for soluble proteins | H2O + GTP + YEL031W -> H+ + phosphate + GDP + YEL031W_COP_coated | endoplasmic reticulum | - | - | -
YEL031W Mature | YEL031W -> YEL031W_mature | Golgi | - | - | -
YEL039C folding into m | YEL039C_peptide -> YEL039C_folding | mitochondrion | - | - | -
YEL039C Misfolding | YEL039C_folding -> YEL039C_misfolding | mitochondrion | - | - | -
YEL039C Misfolding | YEL039C_misfolding -> YEL039C_subunit | mitochondrion | - | - | -
YEL042W_degradation_misfolding_c | YEL042W_misfolding -> YEL042W_subunit | cytoplasm | - | - | -
r_YEL042W_subunit_degradation | 646 H2O + 646 ATP + YEL042W_subunit -> 646 H+ + 646 phosphate + 31 L-glutamate + 7 L-methionine + 28 L-alanine + 14 L-glutamine + 646 ADP + 34 L-aspartate + 37 L-glycine + 13 L-arginine + 24 L-asparagine + 43 L-serine + 11 L-cysteine + 9 L-histidine + 28 L-isoleucine + 32 L-proline + 32 L-threonine + 4 L-tryptophan + 15 L-tyrosine + 51 L-leucine + 35 L-lysine + 21 L-phenylalanine + 29 L-valine | cytoplasm | - | - | -
YEL042W M8 GLNG Golgi N linked glycosylation I sec Och1p complex | 3 GDP-alpha-D-mannose + YEL042W_M8 -> 3 GDP + YEL042W_M8_GNG_G1 | Golgi | - | - | -
YEL042W M8 GLNG Golgi N linked glycosylation II sec MPOLI complex | 27 GDP-alpha-D-mannose + YEL042W_M8_GNG_G1 -> 27 GDP + YEL042W_M8_GNG_G2 | Golgi | - | - | -
YEL042W M8 GLNG Golgi N linked glycosylation III sec MPoLII complex | 90 GDP-alpha-D-mannose + YEL042W_M8_GNG_G2 -> 90 GDP + YEL042W_M8_GNG_G3 | Golgi | - | - | -
YEL042W M8 GLNG Golgi N linked glycosylation II sec Mnn1p Mnn2p Mnn5p complex | 3 GDP-alpha-D-mannose + YEL042W_M8_GNG_G3 -> 3 GDP + YEL042W_M8_GNG_G4 | Golgi | - | - | -
YEL042W_M8_GNG_G4 Mature | YEL042W_M8_GNG_G4 -> YEL042W_M8_GNG_G4_mature | Golgi | - | - | -
YEL051W ERAD misfold sec Kar2p complex | 6 H2O + 6 ATP + YEL051W -> 6 H+ + 6 phosphate + 6 ADP + YEL051W_misf | endoplasmic reticulum | - | - | -
YEL051W_ERAD2B | YEL051W_misf -> YEL051W_misf_G1 | endoplasmic reticulum | - | - | -
YEL051W_ER no real function3 | YEL051W_misf_G1 -> YEL051W_misf_G2 | endoplasmic reticulum | - | - | -
YEL051W_ER no real function4 | YEL051W_misf_G2 -> YEL051W_misf_G3 | endoplasmic reticulum | - | - | -
YEL051W_GPImisfoldII | YEL051W_misf_G3 -> YEL051W_misf_G4 | endoplasmic reticulum | - | - | -
YEL051W_Survaliancecplx formation of misfoled protein_Yos9p_Hrd3p_Hrd1p_Usa1p_Der1p | YEL051W_misf_G4 -> YEL051W_misf_G5 | endoplasmic reticulum | - | - | -
YEL051W_cycle_accumulation | YEL051W_misf -> YEL051W_misf2 | endoplasmic reticulum | - | - | -
YEL051W cycle accumulation sec acc kar2p complex | 60 H2O + 60 ATP + YEL051W_misf2 -> 60 H+ + 60 phosphate + 60 ADP + YEL051W_misfolding_acc | endoplasmic reticulum | - | - | -
YEL051W ERAD sec Dsk2p Rad23p Uba1p complex | YEL051W_misf_G6 -> YEL051W_misfolding | cytoplasm | - | - | -
YEL051W_degradation_misfolding_c | YEL051W_misfolding -> YEL051W_subunit | cytoplasm | - | - | -
r_YEL051W_subunit_degradation | 332 H2O + 332 ATP + YEL051W_subunit -> 332 H+ + 332 phosphate + 27 L-glutamate + 7 L-methionine + 22 L-alanine + 17 L-glutamine + 332 ADP + 15 L-aspartate + 13 L-glycine + 21 L-arginine + 10 L-asparagine + 14 L-serine + L-histidine + 15 L-isoleucine + 4 L-proline + 16 L-threonine + 8 L-tyrosine + 20 L-leucine + 19 L-lysine + 9 L-phenylalanine + 19 L-valine | cytoplasm | - | - | -
YEL051W_s_COPII_normal_ERGL1A_sec_Sec12p_Sar1p_Sec23p_Sec24p_Erv29p_Bet1p_Bos1p_complex Pre budding complex forming for soluble proteins | H2O + GTP + YEL051W -> H+ + phosphate + GDP + YEL051W_COP_coated | endoplasmic reticulum | - | - | -
YEL051W Mature | YEL051W -> YEL051W_mature | Golgi | - | - | -
YEL058W folding into n | YEL058W_peptide -> YEL058W_folding | nucleus | - | - | -
YEL058W Misfolding | YEL058W_folding -> YEL058W_misfolding | nucleus | - | - | -
YEL058W Misfolding | YEL058W_misfolding -> YEL058W_subunit | nucleus | - | - | -
YEL063C ERAD misfold sec Kar2p complex | 15 H2O + 15 ATP + YEL063C -> 15 H+ + 15 phosphate + 15 ADP + YEL063C_misf | endoplasmic reticulum | - | - | -
YEL063C_ERAD2B | YEL063C_misf -> YEL063C_misf_G1 | endoplasmic reticulum | - | - | -
YEL063C_ER no real function3 | YEL063C_misf_G1 -> YEL063C_misf_G2 | endoplasmic reticulum | - | - | -
YEL063C_ER no real function4 | YEL063C_misf_G2 -> YEL063C_misf_G3 | endoplasmic reticulum | - | - | -
YEL063C_GPImisfoldII | YEL063C_misf_G3 -> YEL063C_misf_G4 | endoplasmic reticulum | - | - | -
YEL063C_Survaliancecplx formation of misfoled protein_Yos9p_Hrd3p_Hrd1p_Usa1p_Der1p | YEL063C_misf_G4 -> YEL063C_misf_G5 | endoplasmic reticulum | - | - | -
YEL063C_cycle_accumulation | YEL063C_misf -> YEL063C_misf2 | endoplasmic reticulum | - | - | -
YEL063C cycle accumulation sec acc kar2p complex | 150 H2O + 150 ATP + YEL063C_misf2 -> 150 H+ + 150 phosphate + 150 ADP + YEL063C_misfolding_acc | endoplasmic reticulum | - | - | -
YEL063C ERAD sec Dsk2p Rad23p Uba1p complex | YEL063C_misf_G6 -> YEL063C_misfolding | cytoplasm | - | - | -
YEL063C_degradation_misfolding_c | YEL063C_misfolding -> YEL063C_subunit | cytoplasm | - | - | -
r_YEL063C_subunit_degradation | 767 H2O + 767 ATP + YEL063C_subunit -> 767 H+ + 767 phosphate + 28 L-glutamate + 14 L-methionine + 50 L-alanine + 12 L-glutamine + 767 ADP + 19 L-aspartate + 49 L-glycine + 22 L-arginine + 20 L-asparagine + 41 L-serine + 5 L-cysteine + 8 L-histidine + 57 L-isoleucine + 25 L-proline + 38 L-threonine + 16 L-tryptophan + 21 L-tyrosine + 46 L-leucine + 29 L-lysine + 50 L-phenylalanine + 41 L-valine | cytoplasm | - | - | -
YEL063C_COPII_TransM_ERGL1B_sec_Sec12p_Sar1p_Sec23p_Sec24p_Bet1p_Bos1p_complex Pre budding complex forming for soluble proteins | H2O + GTP + YEL063C -> H+ + phosphate + GDP + YEL063C_COP_coated | endoplasmic reticulum | - | - | -
YEL063C Mature | YEL063C -> YEL063C_mature | Golgi | - | - | -
YEL069C ERAD misfold sec Kar2p complex | 14 H2O + 14 ATP + YEL069C -> 14 H+ + 14 phosphate + 14 ADP + YEL069C_misf | endoplasmic reticulum | - | - | -
YEL069C_ERAD2B | YEL069C_misf -> YEL069C_misf_G1 | endoplasmic reticulum | - | - | -
YEL069C_ER no real function3 | YEL069C_misf_G1 -> YEL069C_misf_G2 | endoplasmic reticulum | - | - | -
YEL069C_ER no real function4 | YEL069C_misf_G2 -> YEL069C_misf_G3 | endoplasmic reticulum | - | - | -
YEL069C_GPImisfoldII | YEL069C_misf_G3 -> YEL069C_misf_G4 | endoplasmic reticulum | - | - | -
YEL069C_Survaliancecplx formation of misfoled protein_Yos9p_Hrd3p_Hrd1p_Usa1p_Der1p | YEL069C_misf_G4 -> YEL069C_misf_G5 | endoplasmic reticulum | - | - | -
YEL069C_cycle_accumulation | YEL069C_misf -> YEL069C_misf2 | endoplasmic reticulum | - | - | -
YEL069C cycle accumulation sec acc kar2p complex | 140 H2O + 140 ATP + YEL069C_misf2 -> 140 H+ + 140 phosphate + 140 ADP + YEL069C_misfolding_acc | endoplasmic reticulum | - | - | -
YEL069C ERAD sec Dsk2p Rad23p Uba1p complex | YEL069C_misf_G6 -> YEL069C_misfolding | cytoplasm | - | - | -
YEL069C_degradation_misfolding_c | YEL069C_misfolding -> YEL069C_subunit | cytoplasm | - | - | -
r_YEL069C_subunit_degradation | 733 H2O + 733 ATP + YEL069C_subunit -> 733 H+ + 733 phosphate + 27 L-glutamate + 17 L-methionine + 36 L-alanine + 13 L-glutamine + 733 ADP + 21 L-aspartate + 53 L-glycine + 19 L-arginine + 17 L-asparagine + 44 L-serine + 14 L-cysteine + 6 L-histidine + 48 L-isoleucine + 22 L-proline + 25 L-threonine + 13 L-tryptophan + 25 L-tyrosine + 53 L-leucine + 29 L-lysine + 40 L-phenylalanine + 43 L-valine | cytoplasm | - | - | -
YEL069C_COPII_TransM_ERGL1B_sec_Sec12p_Sar1p_Sec23p_Sec24p_Bet1p_Bos1p_complex Pre budding complex forming for soluble proteins | H2O + GTP + YEL069C -> H+ + phosphate + GDP + YEL069C_COP_coated | endoplasmic reticulum | - | - | -
YEL069C Mature | YEL069C -> YEL069C_mature | Golgi | - | - | -
YER005W ERAD misfold sec Kar2p complex | 16 H2O + 16 ATP + YER005W -> 16 H+ + 16 phosphate + 16 ADP + YER005W_misf | endoplasmic reticulum | - | - | -
YER005W_ERAD2B | YER005W_misf -> YER005W_misf_G1 | endoplasmic reticulum | - | - | -
YER005W_ER no real function3 | YER005W_misf_G1 -> YER005W_misf_G2 | endoplasmic reticulum | - | - | -
YER005W_ER no real function4 | YER005W_misf_G2 -> YER005W_misf_G3 | endoplasmic reticulum | - | - | -
YER005W_GPImisfoldII | YER005W_misf_G3 -> YER005W_misf_G4 | endoplasmic reticulum | - | - | -
YER005W_Survaliancecplx formation of misfoled protein_Yos9p_Hrd3p_Hrd1p_Usa1p_Der1p | YER005W_misf_G4 -> YER005W_misf_G5 | endoplasmic reticulum | - | - | -
YER005W_cycle_accumulation | YER005W_misf -> YER005W_misf2 | endoplasmic reticulum | - | - | -
YER005W cycle accumulation sec acc kar2p complex | 160 H2O + 160 ATP + YER005W_misf2 -> 160 H+ + 160 phosphate + 160 ADP + YER005W_misfolding_acc | endoplasmic reticulum | - | - | -
YER005W ERAD sec Dsk2p Rad23p Uba1p complex | YER005W_misf_G6 -> YER005W_misfolding | cytoplasm | - | - | -
YER005W_degradation_misfolding_c | YER005W_misfolding -> YER005W_subunit | cytoplasm | - | - | -
r_YER005W_subunit_degradation | 819 H2O + 819 ATP + YER005W_subunit -> 819 H+ + 819 phosphate + 33 L-glutamate + 14 L-methionine + 33 L-alanine + 24 L-glutamine + 819 ADP + 49 L-aspartate + 42 L-glycine + 35 L-arginine + 36 L-asparagine + 57 L-serine + 11 L-cysteine + 17 L-histidine + 40 L-isoleucine + 26 L-proline + 27 L-threonine + 11 L-tryptophan + 18 L-tyrosine + 57 L-leucine + 35 L-lysine + 45 L-phenylalanine + 21 L-valine | cytoplasm | - | - | -
YER005W_COPII_TransM_ERGL1B_sec_Sec12p_Sar1p_Sec23p_Sec24p_Bet1p_Bos1p_complex Pre budding complex forming for soluble proteins | H2O + GTP + YER005W -> H+ + phosphate + GDP + YER005W_COP_coated | endoplasmic reticulum | - | - | -
YER005W Mature | YER005W -> YER005W_mature | Golgi | - | - | -
YER014W folding into m | YER014W_peptide -> YER014W_folding | mitochondrion | - | - | -
YER014W Misfolding | YER014W_folding -> YER014W_misfolding | mitochondrion | - | - | -
YER014W Misfolding | YER014W_misfolding -> YER014W_subunit | mitochondrion | - | - | -
YER019W ERAD misfold sec Kar2p complex | 12 H2O + 12 ATP + YER019W -> 12 H+ + 12 phosphate + 12 ADP + YER019W_misf | endoplasmic reticulum | - | - | -
YER019W_ERAD2B | YER019W_misf -> YER019W_misf_G1 | endoplasmic reticulum | - | - | -
YER019W_ER no real function3 | YER019W_misf_G1 -> YER019W_misf_G2 | endoplasmic reticulum | - | - | -
YER019W_ER no real function4 | YER019W_misf_G2 -> YER019W_misf_G3 | endoplasmic reticulum | - | - | -
YER019W_GPImisfoldII | YER019W_misf_G3 -> YER019W_misf_G4 | endoplasmic reticulum | - | - | -
YER019W_Survaliancecplx formation of misfoled protein_Yos9p_Hrd3p_Hrd1p_Usa1p_Der1p | YER019W_misf_G4 -> YER019W_misf_G5 | endoplasmic reticulum | - | - | -
YER019W_cycle_accumulation | YER019W_misf -> YER019W_misf2 | endoplasmic reticulum | - | - | -
YER019W cycle accumulation sec acc kar2p complex | 120 H2O + 120 ATP + YER019W_misf2 -> 120 H+ + 120 phosphate + 120 ADP + YER019W_misfolding_acc | endoplasmic reticulum | - | - | -
YER019W ERAD sec Dsk2p Rad23p Uba1p complex | YER019W_misf_G6 -> YER019W_misfolding | cytoplasm | - | - | -
YER019W_degradation_misfolding_c | YER019W_misfolding -> YER019W_subunit | cytoplasm | - | - | -
r_YER019W_subunit_degradation | 620 H2O + 620 ATP + YER019W_subunit -> 620 H+ + 620 phosphate + 25 L-glutamate + 7 L-methionine + 40 L-alanine + 20 L-glutamine + 620 ADP + 27 L-aspartate + 27 L-glycine + 29 L-arginine + 16 L-asparagine + 39 L-serine + 10 L-cysteine + 16 L-histidine + 32 L-isoleucine + 17 L-proline + 27 L-threonine + 10 L-tryptophan + 18 L-tyrosine + 50 L-leucine + 23 L-lysine + 21 L-phenylalanine + 24 L-valine | cytoplasm | - | - | -
YER019W_COPII_TransM_ERGL1B_sec_Sec12p_Sar1p_Sec23p_Sec24p_Bet1p_Bos1p_complex Pre budding complex forming for soluble proteins | H2O + GTP + YER019W -> H+ + phosphate + GDP + YER019W_COP_coated | endoplasmic reticulum | - | - | -
YER019W Mature | YER019W -> YER019W_mature | Golgi | - | - | -
YER026C ERAD misfold sec Kar2p complex | 7 H2O + 7 ATP + YER026C -> 7 H+ + 7 phosphate + 7 ADP + YER026C_misf | endoplasmic reticulum | - | - | -
YER026C_ERAD2B | YER026C_misf -> YER026C_misf_G1 | endoplasmic reticulum | - | - | -
YER026C_ER no real function3 | YER026C_misf_G1 -> YER026C_misf_G2 | endoplasmic reticulum | - | - | -
YER026C_ER no real function4 | YER026C_misf_G2 -> YER026C_misf_G3 | endoplasmic reticulum | - | - | -
YER026C_GPImisfoldII | YER026C_misf_G3 -> YER026C_misf_G4 | endoplasmic reticulum | - | - | -
YER026C_Survaliancecplx formation of misfoled protein_Yos9p_Hrd3p_Hrd1p_Usa1p_Der1p | YER026C_misf_G4 -> YER026C_misf_G5 | endoplasmic reticulum | - | - | -
YER026C_cycle_accumulation | YER026C_misf -> YER026C_misf2 | endoplasmic reticulum | - | - | -
YER026C cycle accumulation sec acc kar2p complex | 70 H2O + 70 ATP + YER026C_misf2 -> 70 H+ + 70 phosphate + 70 ADP + YER026C_misfolding_acc | endoplasmic reticulum | - | - | -
YER026C ERAD sec Dsk2p Rad23p Uba1p complex | YER026C_misf_G6 -> YER026C_misfolding | cytoplasm | - | - | -
YER026C_degradation_misfolding_c | YER026C_misfolding -> YER026C_subunit | cytoplasm | - | - | -
r_YER026C_subunit_degradation | 358 H2O + 358 ATP + YER026C_subunit -> 358 H+ + 358 phosphate + 11 L-glutamate + 12 L-methionine + 19 L-alanine + 7 L-glutamine + 358 ADP + 18 L-aspartate + 19 L-glycine + 14 L-arginine + 9 L-asparagine + 21 L-serine + 5 L-cysteine + 9 L-histidine + 19 L-isoleucine + 14 L-proline + 16 L-threonine + 6 L-tyrosine + 27 L-leucine + 9 L-lysine + 26 L-phenylalanine + 16 L-valine | cytoplasm | - | - | -
YER026C_s_COPII_normal_ERGL1A_sec_Sec12p_Sar1p_Sec23p_Sec24p_Erv29p_Bet1p_Bos1p_complex Pre budding complex forming for soluble proteins | H2O + GTP + YER026C -> H+ + phosphate + GDP + YER026C_COP_coated | endoplasmic reticulum | - | - | -
YER026C Mature | YER026C -> YER026C_mature | Golgi | - | - | -
YER026C_mature_GLER3_final demand | YER026C_mature -> YER026C_folding | endoplasmic reticulum | - | - | -
YER037W folding into n | YER037W_peptide -> YER037W_folding | nucleus | - | - | -
YER037W Misfolding | YER037W_folding -> YER037W_misfolding | nucleus | - | - | -
YER037W Misfolding | YER037W_misfolding -> YER037W_subunit | nucleus | - | - | -
YER042W folding into n | YER042W_peptide -> YER042W_folding | nucleus | - | - | -
YER042W Misfolding | YER042W_folding -> YER042W_misfolding | nucleus | - | - | -
YER042W Misfolding | YER042W_misfolding -> YER042W_subunit | nucleus | - | - | -
YER053C folding into m | YER053C_peptide -> YER053C_folding | mitochondrion | - | - | -
YER053C Misfolding | YER053C_folding -> YER053C_misfolding | mitochondrion | - | - | -
YER053C Misfolding | YER053C_misfolding -> YER053C_subunit | mitochondrion | - | - | -
YER056C ERAD misfold sec Kar2p complex | 13 H2O + 13 ATP + YER056C -> 13 H+ + 13 phosphate + 13 ADP + YER056C_misf | endoplasmic reticulum | - | - | -
YER056C_ERAD2B | YER056C_misf -> YER056C_misf_G1 | endoplasmic reticulum | - | - | -
YER056C_ER no real function3 | YER056C_misf_G1 -> YER056C_misf_G2 | endoplasmic reticulum | - | - | -
YER056C_ER no real function4 | YER056C_misf_G2 -> YER056C_misf_G3 | endoplasmic reticulum | - | - | -
YER056C_GPImisfoldII | YER056C_misf_G3 -> YER056C_misf_G4 | endoplasmic reticulum | - | - | -
YER056C_Survaliancecplx formation of misfoled protein_Yos9p_Hrd3p_Hrd1p_Usa1p_Der1p | YER056C_misf_G4 -> YER056C_misf_G5 | endoplasmic reticulum | - | - | -
YER056C_cycle_accumulation | YER056C_misf -> YER056C_misf2 | endoplasmic reticulum | - | - | -